Tyrosine, Tryptophan, and Phenylalanine Metabolism in an organism or community that the file does not name
Subsystem of GPB:bin_000083 (msysbio/microbetag), a genome-scale metabolic model of an organism or community that the file does not name. It holds 6 reactions and 1 gene.
The model file names no subsystems; reactions are grouped by the subsystem or pathway that their identifiers have in BiGG, VMH, KEGG or MetaCyc, so a group may be only a fragment of its pathway.

1. 3-deoxy-D-arabino-heptulosonate 7-phosphate synthetase (DDPA), EC 2.5.1.54
   D-Erythrose 4-phosphate + H2O + Phosphoenolpyruvate -> 2-Dehydro-3-deoxy-D-arabino-heptonate 7-phosphate + Phosphate  (cytosol)

2. 3-dehydroquinate dehydratase, irreversible (DHQTi), EC 4.2.1.10
   3-Dehydroquinate -> 3-Dehydroshikimate + H2O  (cytosol)
   Genes: GPB_bin_000083_GPB_bin_000083_contig_000001_854

3. Shikimate dehydrogenase (SHK3Dr), EC 1.1.1.25, 1.1.1.282
   3-Dehydroshikimate + H+ + Nicotinamide adenine dinucleotide phosphate - reduced <-> Nicotinamide adenine dinucleotide phosphate + Shikimate  (cytosol)

4. Shikimate kinase (SHKK), EC 2.7.1.71
   ATP + Shikimate -> ADP + H+ + Shikimate 5-phosphate  (cytosol)

5. 3-phosphoshikimate 1-carboxyvinyltransferase (PSCVT), EC 2.5.1.19
   Phosphoenolpyruvate + Shikimate 5-phosphate <-> 5-O-(1-Carboxyvinyl)-3-phosphoshikimate + Phosphate  (cytosol)

6. Chorismate synthase (CHORS), EC 4.2.3.5
   5-O-(1-Carboxyvinyl)-3-phosphoshikimate -> Chorismate + Phosphate  (cytosol)